Cardiolipin Biosynthesis CL(15:0/15:1(9Z)/20:1(13Z)/22:0) (SMP0010876, PW011734)

Organism: Saccharomyces cerevisiae
Category: Metabolic

Summary:
The biosynthesis of cardiolipin (CL) begins in the endoplasmic reticulum. Glycerone phosphate interacts with an NADPH resulting in the release of NADP and glycerol 3-phosphate. Glycerol 3-phosphate reacts with glycerol-3-phosphate O-acyltransferase resulting in the release of 1-acyl-sn-glycerol 3-phosphate (lysophosphatidic acid or LysoPA). The resulting compound reacts with an acyl-CoA via lysophosphatidate acyltransferase, resulting in the release of a phosphatidic acid (PA or 1,2-diacyl-sn-glycerol 3-phosphate). Phosphatidic acid is transported to the mitochondrial outer membrane. Once in, it gets transported into the mitochondrial inner membrane. The phosphatidic acid reacts with cytidine triphosphate through a phosphatidate cytidyltransferase resulting in the release of a CDP-diacylglycerol (CDP-DG). The resulting compound reacts with a glycerol 3-phosphate through a CDP-diacylglycerol-glycerol-3-phosphate 3-phosphatidyltransferase resulting in the release of cytidine monophosphate and phosphatidylglycerophosphate (PGP). PGP reacts with phosphatidylglycerophosphatase GEP4 resulting in the release of phosphatidylglycerol (PG). PG reacts with a CDP-DG through a cardiolipin synthase resulting in the release of CL and cytidine monophosphate. Cardiolipin remodelling begins with the removal of an acyl chain to form 1-monolysocardiolipin (1-MLCL) via the lipase Cld1p. This is followed by the enzyme Taz1p transferring an acyl chain from a phospholipid (e.g. phosphatidylcholine) to reform cardiolipin.

Steps:
1. Hydrogen Ion + Glycerone phosphate + NADPH => NADP + Glycerol 3-phosphate
2. (2E)-Hexadecenoyl-CoA + Glycerol 3-phosphate => Coenzyme A + 1-palmitoylglycerol 3-phosphate; enzyme: Glycerol-3-phosphate O-acyltransferase (GPT2, SCT1)
3. Palmityl-CoA + 1-palmitoylglycerol 3-phosphate => Coenzyme A + PA(15:0/15:1(9Z)); enzyme: oleoyl-CoA: lysophosphatidate acyltransferase (LOA1, ALE1, TGL4, SLC1, TGL5)
4. Transport: PA(15:0/15:1(9Z)) [Mitochondrial Outer Membrane] => PA(15:0/15:1(9Z)) [Inner Membrane]; transporter: Ups1/Mdm35p heterodimer (UPS1, MDM35)
5. Transport: PA(15:0/15:1(9Z)) [Endoplasmic Reticulum] => PA(15:0/15:1(9Z)) [Mitochondrial Outer Membrane]; transporter: ERMES COMPLEX (MMM1, MDM12, MDM10, MDM34)
6. PA(15:0/15:1(9Z)) + Cytidine triphosphate + Hydrogen Ion => CDP-DG(15:0/15:1(9Z)) + Pyrophosphate; enzyme: Phosphatidate cytidylyltransferase (CDS1, TAM41); EC 2.7.7.41
7. CDP-DG(15:0/15:1(9Z)) + Glycerol 3-phosphate => PGP(15:0/15:1(9Z)) + Cytidine monophosphate + Hydrogen Ion; enzyme: CDP-diacylglycerol--glycerol-3-phosphate 3-phosphatidyltransferase (PGS1); EC 2.7.8.5
8. PGP(15:0/15:1(9Z)) + Water => PG(15:0/15:1(9Z)) + Phosphate; enzyme: Phosphatidylglycerophosphatase GEP4, mitochondrial (GEP4); EC 3.1.3.27
9. PG(15:0/15:1(9Z)) + CDP-DG(20:1(13Z)/22:0) => Cytidine monophosphate + Hydrogen Ion + CL(15:0/15:1(9Z)/20:1(13Z)/22:0); enzyme: Cardiolipin synthase (CMP-forming) (CRD1); EC 2.7.8.41
10. CL(15:0/15:1(9Z)/20:1(13Z)/22:0) => CL(15:0/15:1(9Z)/20:1(13Z)/22:0) (the change is not specified)
11. CL(15:0/15:1(9Z)/20:1(13Z)/22:0) => 1-MLCL(0:0/16:0/16:0/16:0); enzyme: lipase Cldp1 (CENPK1137D_3078)
12. 1-MLCL(0:0/16:0/16:0/16:0) => 2-MLCL(16:0/16:0/16:0/0:0)
13. 2-MLCL(16:0/16:0/16:0/0:0) => 2-MLCL(16:0/16:0/16:0/0:0) (the change is not specified)
14. 2-MLCL(16:0/16:0/16:0/0:0) => CL(15:0/15:1(9Z)/20:1(13Z)/22:0); enzyme: transacylase Taz1p (CENPK1137D_1833)

Proteins:
Glycerol-3-phosphate O-acyltransferase 2 (GPT2, P36148); Glycerol-3-phosphate O-acyltransferase 1 (SCT1, P32784); acyl-CoA:lyso-phospholipid acyltransferase (ALE1, Q08548); Probable 1-acyl-sn-glycerol-3-phosphate acyltransferase (SLC1, P33333); Lipase 4 (TGL4, P36165); Lysophosphatidic acid:oleoyl-CoA acyltransferase 1 (LOA1, Q06508); Lipase 5 (TGL5, Q12043); CDP-diacylglycerol--glycerol-3-phosphate 3-phosphatidyltransferase (PGS1, P25578); Phosphatidate cytidylyltransferase, mitochondrial (TAM41, P53230); Phosphatidylglycerophosphatase GEP4, mitochondrial (GEP4, P38812); Protein UPS1, mitochondrial (UPS1, Q05776); Mitochondrial distribution and morphology protein 34 (MDM34, P53083); Phosphatidate cytidylyltransferase (CDS1, P38221); Mitochondrial distribution and morphology protein 35 (MDM35, O60200); Maintenance of mitochondrial morphology protein 1 (MMM1, P41800); Mitochondrial distribution and morphology protein 10 (MDM10, P18409); Mitochondrial distribution and morphology protein 12 (MDM12, Q92328); Cardiolipin synthase (CMP-forming) (CRD1, Q07560); lipase Cldp1 (CENPK1137D_3078, N1P9W4); transacylase Taz1p (CENPK1137D_1833, N1NWI7)

Metabolites:
(2E)-Hexadecenoyl-CoA; 1-MLCL(0:0/16:0/16:0/16:0); 1-palmitoylglycerol 3-phosphate; 2-MLCL(16:0/16:0/16:0/0:0); CDP-DG(15:0/15:1(9Z)); CDP-DG(20:1(13Z)/22:0); CL(15:0/15:1(9Z)/20:1(13Z)/22:0); Coenzyme A; Cytidine monophosphate; Cytidine triphosphate; Glycerol 3-phosphate; Glycerone phosphate; Hydrogen Ion; NADP; NADPH; PA(15:0/15:1(9Z)); PG(15:0/15:1(9Z)); PGP(15:0/15:1(9Z)); Palmityl-CoA; Phosphate; Pyrophosphate; Water